Glycerophospholipid metabolism in Streptococcus mutans 4VF1
Subsystem of AGORA2 Streptococcus mutans 4VF1, a genome-scale metabolic model of Streptococcus mutans 4VF1, version 2.01. It holds 132 reactions and 47 genes.

1. 14-methyl-hexa-decanoyl-ACP[acyl-carrier-protein] transferase, EC 2.3.1.180
   14-methyl-hexa-decanoyl-ACP + CoA <=> acyl carrier protein + fa12coa,Anteiso-C17:0 CoA Anteisoheptadecanoyl-CoA  (cytosol)
   Genes: SMU36_RS05530 or WP_002275717.1 or SMU36_RS05170 or SMU36_RS05145 or SMU36_RS06420 or SMU36_RS07135 or SMU36_RS05150 or SMU36_RS05505 or SMU36_RS06450 or SMU36_RS05155 or WP_002275939.1 or SMU36_RS05525 or SMU36_RS06445
   MetaNetX MNXR53361

2. 2-methylbutanoyl-CoA[acyl-carrier-protein] transferase, EC 2.3.1.180
   2-methylbutanoyl-CoA(4-) + acyl carrier protein <=> 2-methylbutanoyl-ACP,2-methylbutyryl-ACP + CoA  (cytosol)
   Genes: SMU36_RS06420 or SMU36_RS05145 or SMU36_RS05170 or WP_002275717.1 or SMU36_RS05530 or SMU36_RS05525 or SMU36_RS06445 or SMU36_RS05150 or SMU36_RS06450 or SMU36_RS07135 or SMU36_RS05505 or WP_002275939.1 or SMU36_RS05155
   MetaNetX MNXR53357

3. 12-methyl-tetra-decanoyl-ACP[acyl-carrier-protein] transferase, EC 2.3.1.180
   12-methyl-tetra-decanoyl-ACP + CoA <=> acyl carrier protein + fa4coa,Anteiso-C15:0 CoA Anteisopentadecanoyl-CoA  (cytosol)
   Genes: SMU36_RS05530 or WP_002275717.1 or SMU36_RS05170 or SMU36_RS05145 or SMU36_RS06420 or SMU36_RS05150 or SMU36_RS07135 or SMU36_RS06450 or SMU36_RS05505 or SMU36_RS05155 or WP_002275939.1 or SMU36_RS05525 or SMU36_RS06445
   MetaNetX MNXR53360

4. 2-methylpropionyl-CoA[acyl-carrier-protein] transferase, EC 2.3.1.180
   acyl carrier protein + isobutyryl-CoA(4-) <=> 2-methylpropionyl-ACP,isobutyryl-ACP + CoA  (cytosol)
   Genes: SMU36_RS06420 or SMU36_RS05145 or WP_002275717.1 or SMU36_RS05530 or SMU36_RS05170 or SMU36_RS06445 or SMU36_RS05525 or WP_002275939.1 or SMU36_RS05155 or SMU36_RS05150 or SMU36_RS07135 or SMU36_RS06450 or SMU36_RS05505
   MetaNetX MNXR53359

5. 14-methyl-pentadecanoyl-ACP[acyl-carrier-protein] transferase, EC 2.3.1.180
   14-methyl-pentadecanoyl-ACP + CoA <=> acyl carrier protein + fa6coa,Iso-C16:0 CoA Isohexadecanoyl-CoA  (cytosol)
   Genes: SMU36_RS07135 or SMU36_RS05150 or SMU36_RS06450 or SMU36_RS05505 or SMU36_RS05155 or WP_002275939.1 or SMU36_RS05525 or SMU36_RS06445 or WP_002275717.1 or SMU36_RS05530 or SMU36_RS05170 or SMU36_RS06420 or SMU36_RS05145
   MetaNetX MNXR53365

6. 15-methyl-hexa-decanoyl-ACP[acyl-carrier-protein] transferase, EC 2.3.1.180
   15-methyl-hexa-decanoyl-ACP + CoA <=> acyl carrier protein + fa11coa, Iso-C17:0 CoA Isoheptadecanoyl-CoA  (cytosol)
   Genes: WP_002275939.1 or SMU36_RS05155 or SMU36_RS05150 or SMU36_RS06450 or SMU36_RS07135 or SMU36_RS05505 or SMU36_RS06445 or SMU36_RS05525 or SMU36_RS05170 or SMU36_RS05530 or WP_002275717.1 or SMU36_RS05145 or SMU36_RS06420
   MetaNetX MNXR53363

7. 13-methyl-tetra-decanoyl-ACP[acyl-carrier-protein] transferase, EC 2.3.1.180
   13-methyl-tetra-decanoyl-ACP + CoA <=> acyl carrier protein + fa3coa,Iso-C15:0 CoA Isopentadecanoyl-CoA  (cytosol)
   Genes: SMU36_RS06445 or SMU36_RS05525 or WP_002275939.1 or SMU36_RS05155 or SMU36_RS05150 or SMU36_RS05505 or SMU36_RS06450 or SMU36_RS07135 or SMU36_RS05145 or SMU36_RS06420 or SMU36_RS05170 or WP_002275717.1 or SMU36_RS05530
   MetaNetX MNXR53362

8. 12-methyl-tridecanoyl-ACP[acyl-carrier-protein] transferase, EC 2.3.1.180
   12-methyl-tridecanoyl-ACP + CoA <=> acyl carrier protein + fa1coa,Iso-C14:0 CoA Isotetradecanoyl-CoA  (cytosol)
   Genes: SMU36_RS05170 or SMU36_RS05530 or WP_002275717.1 or SMU36_RS06420 or SMU36_RS05145 or SMU36_RS05505 or SMU36_RS05150 or SMU36_RS07135 or SMU36_RS06450 or SMU36_RS05155 or WP_002275939.1 or SMU36_RS05525 or SMU36_RS06445
   MetaNetX MNXR53364

9. 3-methylbutanoyl-CoA[acyl-carrier-protein] transferase, EC 2.3.1.180
   acyl carrier protein + Isovaleryl-CoA <=> 3-methylbutanoyl-ACP,isovaleryl-ACP + CoA  (cytosol)
   Genes: SMU36_RS07135 or SMU36_RS05150 or SMU36_RS06450 or SMU36_RS05505 or SMU36_RS05155 or WP_002275939.1 or SMU36_RS05525 or SMU36_RS06445 or SMU36_RS05530 or WP_002275717.1 or SMU36_RS05170 or SMU36_RS06420 or SMU36_RS05145
   MetaNetX MNXR53358

10. Malonyl CoAacyl carrier protein S malonyltransferase
   acyl carrier protein + Malonyl-CoA => CoA + Malonyl-[acyl-carrier protein]  (cytosol)
   Genes: SMU36_RS05155 or WP_002275939.1 or SMU36_RS06450 or SMU36_RS05150 or SMU36_RS07135 or SMU36_RS05505 or SMU36_RS06445 or SMU36_RS05525 or SMU36_RS05170 or WP_002275717.1 or SMU36_RS05530 or SMU36_RS06420 or SMU36_RS05145

11. hexadecanoyl-ACP[acyl-carrier-protein] transferase, EC 2.3.1.180
   CoA + Palmitoyl-ACP (n-C16:0ACP) <=> acyl carrier protein + Palmitoyl-CoA (n-C16:0CoA)  (cytosol)
   Genes: WP_002275717.1 or SMU36_RS05530 or SMU36_RS05170 or SMU36_RS05145 or SMU36_RS06420 or WP_002275939.1 or SMU36_RS05155 or SMU36_RS05150 or SMU36_RS05505 or SMU36_RS07135 or SMU36_RS06450 or SMU36_RS06445 or SMU36_RS05525
   MetaNetX MNXR78083

12. stearyl-ACP[acyl-carrier-protein] transferase, EC 2.3.1.180
   CoA + Octadecanoyl-ACP (n-C18:0ACP) <=> acyl carrier protein + Stearoyl-CoA (n-C18:0CoA)  (cytosol)
   Genes: SMU36_RS05530 or WP_002275717.1 or SMU36_RS05170 or SMU36_RS06420 or SMU36_RS05145 or SMU36_RS05505 or SMU36_RS05150 or SMU36_RS07135 or SMU36_RS06450 or WP_002275939.1 or SMU36_RS05155 or SMU36_RS05525 or SMU36_RS06445
   MetaNetX MNXR53368

13. tetradecanoyl-ACP[acyl-carrier-protein] transferase, EC 2.3.1.180
   CoA + Myristoyl-ACP (n-C14:0ACP) <=> acyl carrier protein + Tetradecanoyl-CoA (n-C14:0CoA)  (cytosol)
   Genes: SMU36_RS05155 or WP_002275939.1 or SMU36_RS05150 or SMU36_RS07135 or SMU36_RS06450 or SMU36_RS05505 or SMU36_RS06445 or SMU36_RS05525 or SMU36_RS05170 or WP_002275717.1 or SMU36_RS05530 or SMU36_RS05145 or SMU36_RS06420
   MetaNetX MNXR53366

14. myristoyl-1-acylglycerol-3-phosphate O-acyltransferase, EC 2.3.1.51
   1-tetradecanoyl-sn-glycerol 3-phosphate + Tetradecanoyl-CoA (n-C14:0CoA) => CoA + 1,2-ditetradecanoyl-sn-glycerol 3-phosphate  (cytosol)
   Genes: SMU36_RS08965 or I6L88_RS06015 [WP_002267103.1]
   MetaNetX MNXR94333

15. CDP-diacylglycerol synthetase (n-C14:0), EC 2.7.7.41
   CTP + H+ + 1,2-ditetradecanoyl-sn-glycerol 3-phosphate => CDP-1,2-ditetradecanoylglycerol + Diphosphate  (cytosol)
   Genes: WP_002268131.1 or SMU36_RS00505
   MetaNetX MNXR82152

16. Phosphatidylglycerol synthase (n-C14:0), EC 2.7.8.5
   CDP-1,2-ditetradecanoylglycerol + Glycerol 3-phosphate => CMP + H+ + Phosphatidylglycerophosphate (ditetradecanoyl, n-C14:0)  (cytosol)
   Genes: WP_002275573.1 or SMU36_RS08665
   MetaNetX MNXR69693

17. phosphatidylglycerol phosphate phosphatase (n-C14:0), EC 3.1.3.27
   H2O + Phosphatidylglycerophosphate (ditetradecanoyl, n-C14:0) => Phosphatidylglycerol (ditetradecanoyl, n-C14:0) + phosphate  (cytosol)
   Genes: SMU36_RS03865
   MetaNetX MNXR94243

18. myristoyl-cardiolipin synthase, EC 2.7.8.-
   2 Phosphatidylglycerol (ditetradecanoyl, n-C14:0) <=> cardiolipin (tetratetradecanoyl, n-C14:0) + Glycerol  (cytosol)
   Genes: SMU36_RS06490
   MetaNetX MNXR94338

19. palmitoyl-cardiolipin synthase, EC 2.7.8.-
   2 Phosphatidylglycerol (dihexadecanoyl, n-C16:0) <=> cardiolipin (tetrahexadecanoyl, n-C16:0) + Glycerol  (cytosol)
   Genes: SMU36_RS06490
   MetaNetX MNXR80553

20. stearoyl-cardiolipin synthase, EC 2.7.8.-
   2 Phosphatidylglycerol (dioctadecanoyl, n-C18:0) <=> cardiolipin (tetraoctadecanoyl, n-C18:0) + Glycerol  (cytosol)
   Genes: SMU36_RS06490
   MetaNetX MNXR80555

21. anteisopentadecanoyl-cardiolipin synthase, EC 2.7.8.-
   2 Phosphatidylglycerol (12-methyl-tetradecanoyl, anteiso-C15) <=> cardiolipin (12-methyl-tetradecanoyl, anteiso-C15) + Glycerol  (cytosol)
   Genes: SMU36_RS06490
   MetaNetX MNXR80560

22. anteisoheptadecanoyl-cardiolipin synthase, EC 2.7.8.-
   2 Phosphatidylglycerol (14-methyl-hexadecanoyl, anteiso-C17) <=> cardiolipin (14-methyl-hexadecanoyl, anteiso-C17) + Glycerol  (cytosol)
   Genes: SMU36_RS06490
   MetaNetX MNXR80557

23. isotetradecanoyl-cardiolipin synthase, EC 2.7.8.-
   2 Phosphatidylglycerol (12-methyltridecanoyl, iso-C14) <=> cardiolipin (12-methyl-tridecanoyl, iso-C14) + Glycerol  (cytosol)
   Genes: SMU36_RS06490
   MetaNetX MNXR80558

24. isopentadecanoyl-cardiolipin synthase, EC 2.7.8.-
   2 Phosphatidylglycerol (13-methyltetradecanoyl, iso-C15) <=> cardiolipin (13-methyl-tetradecanoyl, iso-C15) + Glycerol  (cytosol)
   Genes: SMU36_RS06490
   MetaNetX MNXR80559

25. isohexadecanoyl-cardiolipin synthase, EC 2.7.8.-
   2 Phosphatidylglycerol (14-methylpentadecanoyl, iso-C16) <=> cardiolipin (14-methyl-pentadecanoyl, iso-C16) + Glycerol  (cytosol)
   Genes: SMU36_RS06490
   MetaNetX MNXR80561

26. isoheptadecanoyl-cardiolipin synthase, EC 2.7.8.-
   2 Phosphatidylglycerol (15-methyl-hexadecanoyl, iso-C17) <=> cardiolipin (15-methyl-hexadecanoyl, iso-C17) + Glycerol  (cytosol)
   Genes: SMU36_RS06490
   MetaNetX MNXR80556

27. Glycerol dehydrogenase, EC 1.1.1.6
   Glycerol + NAD+ => glycerone + H+ + NADH  (cytosol)
   Genes: (SMU36_RS08590 or WP_002275583.1 or SMU36_RS08530 or WP_002275576.1) or (SMU36_RS08590 or WP_002275576.1 or SMU36_RS08530 or WP_002275583.1)
   MetaNetX MNXR69172

28. stearoyl-1-acylglycerol-3-phosphate O-acyltransferase, EC 2.3.1.51
   1-octadecanoyl-sn-glycerol 3-phosphate + Stearoyl-CoA (n-C18:0CoA) => CoA + 1,2-dioctadecanoyl-sn-glycerol 3-phosphate  (cytosol)
   Genes: SMU36_RS08965 or I6L88_RS06015 [WP_002267103.1]
   MetaNetX MNXR94334

29. CDP-diacylglycerol synthetase (n-C18:0), EC 2.7.7.41
   CTP + H+ + 1,2-dioctadecanoyl-sn-glycerol 3-phosphate => CDP-1,2-dioctadecanoylglycerol + Diphosphate  (cytosol)
   Genes: SMU36_RS00505 or WP_002268131.1
   MetaNetX MNXR82154

30. Phosphatidylglycerol synthase (n-C18:0), EC 2.7.8.5
   CDP-1,2-dioctadecanoylglycerol + Glycerol 3-phosphate => CMP + H+ + Phosphatidylglycerophosphate (dioctadecanoyl, n-C18:0)  (cytosol)
   Genes: SMU36_RS08665 or WP_002275573.1
   MetaNetX MNXR69698

31. phosphatidylglycerol phosphate phosphatase (n-C18:0), EC 3.1.3.27
   H2O + Phosphatidylglycerophosphate (dioctadecanoyl, n-C18:0) => Phosphatidylglycerol (dioctadecanoyl, n-C18:0) + phosphate  (cytosol)
   Genes: SMU36_RS03865
   MetaNetX MNXR69686

32. Phosphatidylserine syntase (n-C18:0), EC 2.7.8.8
   CDP-1,2-dioctadecanoylglycerol + L-serine => CMP + H+ + phosphatidylserine (dioctadecanoyl, n-C18:0)  (cytosol)
   MetaNetX MNXR69817

33. Phosphatidylserine decarboxylase (n-C18:0), EC 4.1.1.65
   H+ + phosphatidylserine (dioctadecanoyl, n-C18:0) => CO2 + phosphatidylethanolamine (dioctadecanoyl, n-C18:0)  (cytosol)
   MetaNetX MNXR69806

34. Phosphatidate phosphatase (n-C18:0), EC 3.1.3.4
   H2O + 1,2-dioctadecanoyl-sn-glycerol 3-phosphate => 1,2-Diacyl-sn-glycerol (dioctadecanoyl, n-C18:0) + phosphate  (cytosol)
   MetaNetX MNXR94236

35. diacylglycerol kinase (n-C18:0), EC 2.7.1.107
   1,2-Diacyl-sn-glycerol (dioctadecanoyl, n-C18:0) + ATP => ADP + H+ + 1,2-dioctadecanoyl-sn-glycerol 3-phosphate  (cytosol)
   Genes: SMU36_RS09240 or WP_002275908.1
   MetaNetX MNXR94183

36. palmitoyl-1-acylglycerol-3-phosphate O-acyltransferase, EC 2.3.1.51
   1-hexadecanoyl-sn-glycerol 3-phosphate + Palmitoyl-CoA (n-C16:0CoA) => CoA + 1,2-dihexadecanoyl-sn-glycerol 3-phosphate  (cytosol)
   Genes: I6L88_RS06015 [WP_002267103.1] or SMU36_RS08965
   MetaNetX MNXR94332

37. CDP-diacylglycerol synthetase (n-C16:0), EC 2.7.7.41
   CTP + H+ + 1,2-dihexadecanoyl-sn-glycerol 3-phosphate => CDP-1,2-dihexadecanoylglycerol + Diphosphate  (cytosol)
   Genes: WP_002268131.1 or SMU36_RS00505
   MetaNetX MNXR82153

38. Phosphatidylglycerol synthase (n-C16:0), EC 2.7.8.5
   CDP-1,2-dihexadecanoylglycerol + Glycerol 3-phosphate => CMP + H+ + Phosphatidylglycerophosphate (dihexadecanoyl, n-C16:0)  (cytosol)
   Genes: SMU36_RS08665 or WP_002275573.1
   MetaNetX MNXR69695

39. phosphatidylglycerol phosphate phosphatase (n-C16:0), EC 3.1.3.27
   H2O + Phosphatidylglycerophosphate (dihexadecanoyl, n-C16:0) => Phosphatidylglycerol (dihexadecanoyl, n-C16:0) + phosphate  (cytosol)
   Genes: SMU36_RS03865
   MetaNetX MNXR69683

40. isotetradecanoyl-1-acylglycerol-3-phosphate O-acyltransferase, EC 2.3.1.51
   1-isotetradecanoyl-sn-glycerol 3-phosphate (12-methyl-tridecanoyl, iso-C14) + fa1coa,Iso-C14:0 CoA Isotetradecanoyl-CoA => CoA + H+ + 1,2-diisotetradecanoyl-sn-glycerol 3-phosphate (12-methyl-tridecanoyl, iso-C14)  (cytosol)
   Genes: I6L88_RS06015 [WP_002267103.1] or SMU36_RS08965
   MetaNetX MNXR28673

41. isotetradecanoyl-phosphatidate cytidylyltransferase, EC 2.7.7.41
   CTP + H+ + 1,2-diisotetradecanoyl-sn-glycerol 3-phosphate (12-methyl-tridecanoyl, iso-C14) => CDP-1,2-diisotetradecanoylglycerol (12-methyl-tridecanoyl, iso-C14) + Diphosphate  (cytosol)
   Genes: SMU36_RS00505 or WP_002268131.1
   MetaNetX MNXR80503

42. isotetradecanoyl-CDPdiacylglycerolsn-glycerol-3-phosphate 3-phosphatidyltransferase, EC 2.7.8.5
   CDP-1,2-diisotetradecanoylglycerol (12-methyl-tridecanoyl, iso-C14) + Glycerol 3-phosphate => CMP + H+ + Phosphatidylglycerophosphate (12-methyltridecanoyl, iso-C14)  (cytosol)
   Genes: WP_002275573.1 or SMU36_RS08665
   MetaNetX MNXR28718

43. isotetradecanoyl-Phosphatidylglycerophosphate phosphohydrolase, EC 3.1.3.27
   H2O + Phosphatidylglycerophosphate (12-methyltridecanoyl, iso-C14) => Phosphatidylglycerol (12-methyltridecanoyl, iso-C14) + phosphate  (cytosol)
   Genes: SMU36_RS03865
   MetaNetX MNXR28724

44. isotetradecanoyl-glycerol-3-phosphate O-acyltransferase, EC 2.3.1.15
   Glycerol 3-phosphate + H+ + fa1coa,Iso-C14:0 CoA Isotetradecanoyl-CoA => 1-isotetradecanoyl-sn-glycerol 3-phosphate (12-methyl-tridecanoyl, iso-C14) + CoA  (cytosol)
   Genes: WP_002268210.1 or (SMU36_RS02765 and SMU36_RS00285)
   MetaNetX MNXR28664

45. isopentadecanoyl-1-acylglycerol-3-phosphate O-acyltransferase, EC 2.3.1.51
   1-isopentadecanoyl-sn-glycerol 3-phosphate (13-methyl-tetradecanoyl, iso-C15) + fa3coa,Iso-C15:0 CoA Isopentadecanoyl-CoA => CoA + H+ + 1,2-diisopentadecanoyl-sn-glycerol 3-phosphate (13-methyl-tetradecanoyl, iso-C15)  (cytosol)
   Genes: SMU36_RS08965 or I6L88_RS06015 [WP_002267103.1]
   MetaNetX MNXR28674

46. isopentadecanoyl-phosphatidate cytidylyltransferase, EC 2.7.7.41
   CTP + H+ + 1,2-diisopentadecanoyl-sn-glycerol 3-phosphate (13-methyl-tetradecanoyl, iso-C15) => CDP-1,2-diisopentadecanoylglycerol (13-methyl-tetradecanoyl, iso-C15) + Diphosphate  (cytosol)
   Genes: WP_002268131.1 or SMU36_RS00505
   MetaNetX MNXR80504

47. isopentadecanoyl-CDPdiacylglycerolsn-glycerol-3-phosphate 3-phosphatidyltransferase, EC 2.7.8.5
   CDP-1,2-diisopentadecanoylglycerol (13-methyl-tetradecanoyl, iso-C15) + Glycerol 3-phosphate => CMP + H+ + Phosphatidylglycerophosphate (13-methyltetradecanoyl, iso-C15)  (cytosol)
   Genes: WP_002275573.1 or SMU36_RS08665
   MetaNetX MNXR28719

48. isopentadecanoyl-Phosphatidylglycerophosphate phosphohydrolase, EC 3.1.3.27
   H2O + Phosphatidylglycerophosphate (13-methyltetradecanoyl, iso-C15) => Phosphatidylglycerol (13-methyltetradecanoyl, iso-C15) + phosphate  (cytosol)
   Genes: SMU36_RS03865
   MetaNetX MNXR28725

49. isopentadecanoyl-glycerol-3-phosphate O-acyltransferase, EC 2.3.1.15
   Glycerol 3-phosphate + H+ + fa3coa,Iso-C15:0 CoA Isopentadecanoyl-CoA => 1-isopentadecanoyl-sn-glycerol 3-phosphate (13-methyl-tetradecanoyl, iso-C15) + CoA  (cytosol)
   Genes: WP_002268210.1 or (SMU36_RS00285 and SMU36_RS02765)
   MetaNetX MNXR28665

50. isoheptadecanoyl-1-acylglycerol-3-phosphate O-acyltransferase, EC 2.3.1.51
   1-isoheptadecanoyl-sn-glycerol 3-phosphate (15-methyl-hexadecanoyl, iso-C17) + fa11coa, Iso-C17:0 CoA Isoheptadecanoyl-CoA => CoA + 1,2-diisoheptadecanoyl-sn-glycerol 3-phosphate (15-methyl-hexadecanoyl, iso-C17)  (cytosol)
   Genes: I6L88_RS06015 [WP_002267103.1] or SMU36_RS08965
   MetaNetX MNXR28672

51. isoheptadecanoyl-phosphatidate cytidylyltransferase, EC 2.7.7.41
   CTP + H+ + 1,2-diisoheptadecanoyl-sn-glycerol 3-phosphate (15-methyl-hexadecanoyl, iso-C17) => CDP-1,2-diisoheptadecanoylglycerol (15-methyl-hexadecanoyl, iso-C17) + Diphosphate  (cytosol)
   Genes: SMU36_RS00505 or WP_002268131.1
   MetaNetX MNXR80501

52. isoheptadecanoyl-CDPdiacylglycerolsn-glycerol-3-phosphate 3-phosphatidyltransferase, EC 2.7.8.5
   CDP-1,2-diisoheptadecanoylglycerol (15-methyl-hexadecanoyl, iso-C17) + Glycerol 3-phosphate => CMP + H+ + Phosphatidylglycerophosphate (15-methyl-hexadecanoyl, iso-C17)  (cytosol)
   Genes: WP_002275573.1 or SMU36_RS08665
   MetaNetX MNXR28716

53. isoheptadecanoyl-Phosphatidylglycerophosphate phosphohydrolase, EC 3.1.3.27
   H2O + Phosphatidylglycerophosphate (15-methyl-hexadecanoyl, iso-C17) => Phosphatidylglycerol (15-methyl-hexadecanoyl, iso-C17) + phosphate  (cytosol)
   Genes: SMU36_RS03865
   MetaNetX MNXR28722

54. isoheptadecanoyl-CDPdiacylglycerol-serine O-phosphatidyltransferase, EC 2.7.8.8
   CDP-1,2-diisoheptadecanoylglycerol (15-methyl-hexadecanoyl, iso-C17) + L-serine => CMP + H+ + Phosphatidylserine (15-methyl-hexadecanoyl, iso-C17)  (cytosol)
   MetaNetX MNXR28683

55. isoheptadecanoyl-phosphatidylserine decarboxylase, EC 4.1.1.65
   H+ + Phosphatidylserine (15-methyl-hexadecanoyl, iso-C17) => CO2 + Phosphatidylethanolamine (15-methyl-hexadecanoyl, iso-C17)  (cytosol)
   MetaNetX MNXR28689

56. isoheptadecanoyl-phosphatidic acid phosphatase, EC 3.1.3.4
   H2O + 1,2-diisoheptadecanoyl-sn-glycerol 3-phosphate (15-methyl-hexadecanoyl, iso-C17) => 1,2-Diisoheptadecanoyl-sn-glycerol + phosphate  (cytosol)
   MetaNetX MNXR28695

57. isoheptadecanoyl-Diacylglycerol kinase, EC 2.7.1.107
   1,2-Diisoheptadecanoyl-sn-glycerol + ATP => ADP + H+ + 1,2-diisoheptadecanoyl-sn-glycerol 3-phosphate (15-methyl-hexadecanoyl, iso-C17)  (cytosol)
   Genes: WP_002275908.1 or SMU36_RS09240
   MetaNetX MNXR28710

58. isoheptadecanoyl-glycerol-3-phosphate O-acyltransferase, EC 2.3.1.15
   Glycerol 3-phosphate + fa11coa, Iso-C17:0 CoA Isoheptadecanoyl-CoA => 1-isoheptadecanoyl-sn-glycerol 3-phosphate (15-methyl-hexadecanoyl, iso-C17) + CoA  (cytosol)
   Genes: WP_002268210.1 or (SMU36_RS02765 and SMU36_RS00285)
   MetaNetX MNXR28662

59. isohexadecanoyl-1-acylglycerol-3-phosphate O-acyltransferase, EC 2.3.1.51
   1-isohexadecanoyl-sn-glycerol 3-phosphate (14-methyl-pentadecanoyl, iso-C16) + fa6coa,Iso-C16:0 CoA Isohexadecanoyl-CoA => CoA + H+ + 1,2-diisohexadecanoyl-sn-glycerol 3-phosphate (14-methyl-pentadecanoyl, iso-C16)  (cytosol)
   Genes: I6L88_RS06015 [WP_002267103.1] or SMU36_RS08965
   MetaNetX MNXR28676

60. isohexadecanoyl-phosphatidate cytidylyltransferase, EC 2.7.7.41
   CTP + H+ + 1,2-diisohexadecanoyl-sn-glycerol 3-phosphate (14-methyl-pentadecanoyl, iso-C16) => CDP-1,2-diisohexadecanoylglycerol (14-methyl-pentadecanoyl, iso-C16) + Diphosphate  (cytosol)
   Genes: SMU36_RS00505 or WP_002268131.1
   MetaNetX MNXR80506

61. isohexadecanoyl-CDPdiacylglycerolsn-glycerol-3-phosphate 3-phosphatidyltransferase, EC 2.7.8.5
   CDP-1,2-diisohexadecanoylglycerol (14-methyl-pentadecanoyl, iso-C16) + Glycerol 3-phosphate => CMP + H+ + Phosphatidylglycerophosphate (14-methylpentadecanoyl, iso-C16)  (cytosol)
   Genes: SMU36_RS08665 or WP_002275573.1
   MetaNetX MNXR28721

62. isohexadecanoyl-Phosphatidylglycerophosphate phosphohydrolase, EC 3.1.3.27
   H2O + Phosphatidylglycerophosphate (14-methylpentadecanoyl, iso-C16) => Phosphatidylglycerol (14-methylpentadecanoyl, iso-C16) + phosphate  (cytosol)
   Genes: SMU36_RS03865
   MetaNetX MNXR28727

63. isohexadecanoyl-glycerol-3-phosphate O-acyltransferase, EC 2.3.1.15
   Glycerol 3-phosphate + H+ + fa6coa,Iso-C16:0 CoA Isohexadecanoyl-CoA => 1-isohexadecanoyl-sn-glycerol 3-phosphate (14-methyl-pentadecanoyl, iso-C16) + CoA  (cytosol)
   Genes: WP_002268210.1 or (SMU36_RS02765 and SMU36_RS00285)
   MetaNetX MNXR28667

64. anteisopentadecanoyl-1-acylglycerol-3-phosphate O-acyltransferase, EC 2.3.1.51
   1-anteisopentadecanoyl-sn-glycerol 3-phosphate (12-methyl-tetradecanoyl, anteiso-C15) + fa4coa,Anteiso-C15:0 CoA Anteisopentadecanoyl-CoA => CoA + H+ + 1,2-dianteisopentadecanoyl-sn-glycerol 3-phosphate (12-methyl-tetradecanoyl, anteiso-C15)  (cytosol)
   Genes: SMU36_RS08965 or I6L88_RS06015 [WP_002267103.1]
   MetaNetX MNXR28675

65. anteisopentadecanoyl-phosphatidate cytidylyltransferase, EC 2.7.7.41
   CTP + H+ + 1,2-dianteisopentadecanoyl-sn-glycerol 3-phosphate (12-methyl-tetradecanoyl, anteiso-C15) => CDP-1,2-dianteisopentadecanoylglycerol (12-methyl-tetradecanoyl, anteiso-C15) + Diphosphate  (cytosol)
   Genes: SMU36_RS00505 or WP_002268131.1
   MetaNetX MNXR80505

66. anteisopentadecanoyl-CDPdiacylglycerolsn-glycerol-3-phosphate 3-phosphatidyltransferase, EC 2.7.8.5
   CDP-1,2-dianteisopentadecanoylglycerol (12-methyl-tetradecanoyl, anteiso-C15) + Glycerol 3-phosphate => CMP + H+ + Phosphatidylglycerophosphate (12-methyl-tetradecanoyl, anteiso-C15)  (cytosol)
   Genes: SMU36_RS08665 or WP_002275573.1
   MetaNetX MNXR28720

67. anteisopentadecanoyl-Phosphatidylglycerophosphate phosphohydrolase, EC 3.1.3.27
   H2O + Phosphatidylglycerophosphate (12-methyl-tetradecanoyl, anteiso-C15) => Phosphatidylglycerol (12-methyl-tetradecanoyl, anteiso-C15) + phosphate  (cytosol)
   Genes: SMU36_RS03865
   MetaNetX MNXR28726

68. anteisopentadecanoyl-glycerol-3-phosphate O-acyltransferase, EC 2.3.1.15
   fa4coa,Anteiso-C15:0 CoA Anteisopentadecanoyl-CoA + Glycerol 3-phosphate + H+ => 1-anteisopentadecanoyl-sn-glycerol 3-phosphate (12-methyl-tetradecanoyl, anteiso-C15) + CoA  (cytosol)
   Genes: WP_002268210.1 or (SMU36_RS00285 and SMU36_RS02765)
   MetaNetX MNXR28666

69. anteisoheptadecanoyl-1-acylglycerol-3-phosphate O-acyltransferase, EC 2.3.1.51
   1-anteisoheptadecanoyl-sn-glycerol 3-phosphate (14-methyl-hexadecanoyl, anteiso-C17) + fa12coa,Anteiso-C17:0 CoA Anteisoheptadecanoyl-CoA => CoA + 1,2-dianteisoheptadecanoyl-sn-glycerol 3-phosphate (14-methyl-hexadecanoyl, anteiso-C17)  (cytosol)
   Genes: I6L88_RS06015 [WP_002267103.1] or SMU36_RS08965
   MetaNetX MNXR28671

70. anteisoheptadecanoyl-phosphatidate cytidylyltransferase, EC 2.7.7.41
   CTP + H+ + 1,2-dianteisoheptadecanoyl-sn-glycerol 3-phosphate (14-methyl-hexadecanoyl, anteiso-C17) => CDP-1,2-dianteisoheptadecanoylglycerol (14-methyl-hexadecanoyl, anteiso-C17) + Diphosphate  (cytosol)
   Genes: SMU36_RS00505 or WP_002268131.1
   MetaNetX MNXR80502

71. anteisoheptadecanoyl-CDPdiacylglycerolsn-glycerol-3-phosphate 3-phosphatidyltransferase, EC 2.7.8.5
   CDP-1,2-dianteisoheptadecanoylglycerol (14-methyl-hexadecanoyl, anteiso-C17) + Glycerol 3-phosphate => CMP + H+ + Phosphatidylglycerophosphate (14-methyl-hexadecanoyl, anteiso-C17)  (cytosol)
   Genes: SMU36_RS08665 or WP_002275573.1
   MetaNetX MNXR28717

72. anteisoheptadecanoyl-Phosphatidylglycerophosphate phosphohydrolase, EC 3.1.3.27
   H2O + Phosphatidylglycerophosphate (14-methyl-hexadecanoyl, anteiso-C17) => Phosphatidylglycerol (14-methyl-hexadecanoyl, anteiso-C17) + phosphate  (cytosol)
   Genes: SMU36_RS03865
   MetaNetX MNXR28723

73. anteisoheptadecanoyl-CDPdiacylglycerol-serine O-phosphatidyltransferase, EC 2.7.8.8
   CDP-1,2-dianteisoheptadecanoylglycerol (14-methyl-hexadecanoyl, anteiso-C17) + L-serine => CMP + H+ + Phosphatidylserine (14-methyl-hexadecanoyl, anteiso-C17)  (cytosol)
   MetaNetX MNXR28684

74. anteisoheptadecanoyl-phosphatidylserine decarboxylase, EC 4.1.1.65
   H+ + Phosphatidylserine (14-methyl-hexadecanoyl, anteiso-C17) => CO2 + Phosphatidylethanolamine (14-methyl-hexadecanoyl, anteiso-C17)  (cytosol)
   MetaNetX MNXR28690

75. anteisoheptadecanoyl-phosphatidic acid phosphatase, EC 3.1.3.4
   H2O + 1,2-dianteisoheptadecanoyl-sn-glycerol 3-phosphate (14-methyl-hexadecanoyl, anteiso-C17) => 1,2-Dianteisoheptadecanoyl-sn-glycerol + phosphate  (cytosol)
   MetaNetX MNXR28696

76. anteisoheptadecanoyl-UDP-glucosyltransferase (monoglucosyl)
   1,2-Dianteisoheptadecanoyl-sn-glycerol + UDPglucose <=> H+ + Monoglucosyl-1,2 dianteisoheptadecanoylglycerol + UDP  (cytosol)
   MetaNetX MNXR80529

77. anteisoheptadecanoyl-UDP-glucosyltransferase (diglucosyl)
   Monoglucosyl-1,2 dianteisoheptadecanoylglycerol + UDPglucose <=> Diglucosyl-1,2 dianteisoheptadecanoylglycerol + H+ + UDP  (cytosol)
   MetaNetX MNXR80520

78. anteisoheptadecanoyl-Diacylglycerol kinase, EC 2.7.1.107
   1,2-Dianteisoheptadecanoyl-sn-glycerol + ATP => ADP + H+ + 1,2-dianteisoheptadecanoyl-sn-glycerol 3-phosphate (14-methyl-hexadecanoyl, anteiso-C17)  (cytosol)
   Genes: SMU36_RS09240 or WP_002275908.1
   MetaNetX MNXR28711

79. anteisoheptadecanoyl-glycerol-3-phosphate O-acyltransferase, EC 2.3.1.15
   fa12coa,Anteiso-C17:0 CoA Anteisoheptadecanoyl-CoA + Glycerol 3-phosphate => 1-anteisoheptadecanoyl-sn-glycerol 3-phosphate (14-methyl-hexadecanoyl, anteiso-C17) + CoA  (cytosol)
   Genes: WP_002268210.1 or (SMU36_RS02765 and SMU36_RS00285)
   MetaNetX MNXR28663

80. apolipoprotein N acyl transferase, EC 2.3.1.-
   Acetyl-CoA + H2O + 2,3,4,5-Tetrahydrodipicolinate <=> N Acetyl L 2 amino 6 oxopimelate + CoA  (cytosol)
   Genes: 857146.3.1359.peg
   MetaNetX MNXR7835

81. 6-carboxyhexanoate-CoA ligase, EC 6.2.1.14
   ATP + CoA + Pimelate => AMP + Pimeloyl-CoA + Diphosphate  (cytosol)
   MetaNetX MNXR1141

82. diacylglycerol kinase (n-C12:0), EC 2.7.1.107
   1,2-Diacyl-sn-glycerol (didodecanoyl, n-C12:0) + ATP => ADP + H+ + 1,2-didodecanoyl-sn-glycerol 3-phosphate  (cytosol)
   Genes: WP_002275908.1 or SMU36_RS09240
   MetaNetX MNXR94179

83. CDP-diacylglycerol synthetase (n-C12:0), EC 2.7.7.41
   CTP + H+ + 1,2-didodecanoyl-sn-glycerol 3-phosphate => CDP-1,2-didodecanoylglycerol + Diphosphate  (cytosol)
   Genes: WP_002268131.1 or SMU36_RS00505
   MetaNetX MNXR68647

84. Phosphatidylglycerol synthase (n-C12:0), EC 2.7.8.5
   CDP-1,2-didodecanoylglycerol + Glycerol 3-phosphate => CMP + H+ + Phosphatidylglycerophosphate (didodecanoyl, n-C12:0)  (cytosol)
   Genes: SMU36_RS08665 or WP_002275573.1
   MetaNetX MNXR69692

85. phosphatidylglycerol phosphate phosphatase (n-C14:0), EC 3.1.3.27
   H2O + Phosphatidylglycerophosphate (didodecanoyl, n-C12:0) => Phosphatidylglycerol (didodecanoyl, n-C12:0) + phosphate  (cytosol)
   Genes: SMU36_RS03865
   MetaNetX MNXR69680

86. diacylglycerol kinase (n-C14:0), EC 2.7.1.107
   1,2-Diacyl-sn-glycerol (ditetradecanoyl, n-C14:0) + ATP => ADP + H+ + 1,2-ditetradecanoyl-sn-glycerol 3-phosphate  (cytosol)
   Genes: SMU36_RS09240 or WP_002275908.1
   MetaNetX MNXR94180

87. diacylglycerol kinase (n-C14:1), EC 2.7.1.107
   1,2-Diacyl-sn-glycerol (ditetradec-7-enoyl, n-C14:1) + ATP => ADP + H+ + 1,2-ditetradec-7-enoyl-sn-glycerol 3-phosphate  (cytosol)
   Genes: WP_002275908.1 or SMU36_RS09240
   MetaNetX MNXR94181

88. CDP-diacylglycerol synthetase (n-C14:1), EC 2.7.7.41
   CTP + H+ + 1,2-ditetradec-7-enoyl-sn-glycerol 3-phosphate => CDP-1,2-ditetradec-7-enoylglycerol + Diphosphate  (cytosol)
   Genes: WP_002268131.1 or SMU36_RS00505
   MetaNetX MNXR68649

89. Phosphatidylglycerol synthase (n-C14:1), EC 2.7.8.5
   CDP-1,2-ditetradec-7-enoylglycerol + Glycerol 3-phosphate => CMP + H+ + Phosphatidylglycerophosphate (ditetradec-7-enoyl, n-C14:1)  (cytosol)
   Genes: WP_002275573.1 or SMU36_RS08665
   MetaNetX MNXR69694

90. phosphatidylglycerol phosphate phosphatase (n-C14:1), EC 3.1.3.27
   H2O + Phosphatidylglycerophosphate (ditetradec-7-enoyl, n-C14:1) => Phosphatidylglycerol (ditetradec-7-enoyl, n-C14:1) + phosphate  (cytosol)
   Genes: SMU36_RS03865
   MetaNetX MNXR94244

91. diacylglycerol kinase (n-C16:0), EC 2.7.1.107
   1,2-Diacyl-sn-glycerol (dihexadecanoyl, n-C16:0) + ATP => ADP + H+ + 1,2-dihexadecanoyl-sn-glycerol 3-phosphate  (cytosol)
   Genes: SMU36_RS09240 or WP_002275908.1
   MetaNetX MNXR82117

92. diacylglycerol kinase (n-C16:1), EC 2.7.1.107
   1,2-Diacyl-sn-glycerol (dihexadec-9-enoyl, n-C16:1) + ATP => ADP + H+ + 1,2-dihexadec-9-enoyl-sn-glycerol 3-phosphate  (cytosol)
   Genes: WP_002275908.1 or SMU36_RS09240
   MetaNetX MNXR94182

93. CDP-diacylglycerol synthetase (n-C16:1), EC 2.7.7.41
   CTP + H+ + 1,2-dihexadec-9-enoyl-sn-glycerol 3-phosphate => CDP-1,2-dihexadec-9-enoylglycerol + Diphosphate  (cytosol)
   Genes: SMU36_RS00505 or WP_002268131.1
   MetaNetX MNXR68652

94. Phosphatidylglycerol synthase (n-C16:1), EC 2.7.8.5
   CDP-1,2-dihexadec-9-enoylglycerol + Glycerol 3-phosphate => CMP + H+ + Phosphatidylglycerophosphate (dihexadec-9-enoyl, n-C16:1)  (cytosol)
   Genes: WP_002275573.1 or SMU36_RS08665
   MetaNetX MNXR69697

95. phosphatidylglycerol phosphate phosphatase (n-C16:1), EC 3.1.3.27
   H2O + Phosphatidylglycerophosphate (dihexadec-9-enoyl, n-C16:1) => Phosphatidylglycerol (dihexadec-9-enoyl, n-C16:1) + phosphate  (cytosol)
   Genes: SMU36_RS03865
   MetaNetX MNXR69685

96. diacylglycerol kinase (n-C18:1), EC 2.7.1.107
   1,2-Diacyl-sn-glycerol (dioctadec-11-enoyl, n-C18:1) + ATP => ADP + H+ + 1,2-dioctadec-11-enoyl-sn-glycerol 3-phosphate  (cytosol)
   Genes: WP_002275908.1 or SMU36_RS09240
   MetaNetX MNXR94184

97. CDP-diacylglycerol synthetase (n-C18:1), EC 2.7.7.41
   CTP + H+ + 1,2-dioctadec-11-enoyl-sn-glycerol 3-phosphate => CDP-1,2-dioctadec-11-enoylglycerol + Diphosphate  (cytosol)
   Genes: WP_002268131.1 or SMU36_RS00505
   MetaNetX MNXR68654

98. Phosphatidylglycerol synthase (n-C18:1), EC 2.7.8.5
   CDP-1,2-dioctadec-11-enoylglycerol + Glycerol 3-phosphate => CMP + H+ + Phosphatidylglycerophosphate (dioctadec-11-enoyl, n-C18:1)  (cytosol)
   Genes: SMU36_RS08665 or WP_002275573.1
   MetaNetX MNXR69699

99. phosphatidylglycerol phosphate phosphatase (n-C18:1), EC 3.1.3.27
   H2O + Phosphatidylglycerophosphate (dioctadec-11-enoyl, n-C18:1) => Phosphatidylglycerol (dioctadec-11-enoyl, n-C18:1) + phosphate  (cytosol)
   Genes: SMU36_RS03865
   MetaNetX MNXR69687

100. Ethanolamine-Phosphate Cytidylyltransferase, EC 2.7.7.14
   (2-Aminoethyl)phosphonate + CTP + H+ => CMP-2-aminoethylphosphonate + Diphosphate  (cytosol)
   Genes: SMU36_RS00445

101. Glycerophosphodiester Phosphodiesterase (Glycerophosphocholine), EC 3.1.4.2, 3.1.4.46
   sn-Glycero-3-phosphocholine + H2O => Choline + Glycerol 3-phosphate + H+  (cytosol)
   Genes: WP_002275956.1 or SMU36_RS01695 or SMU36_RS05000
   Rhea 16064; KEGG R01030; MetaNetX MNXR100410

102. Choline dehydrogenase (NADP)
   Choline + NADP+ <=> betaine aldehyde + H+ + NADPH  (cytosol)
   Genes: SMU36_RS00740 or SMU36_RS01065

103. Choline Kinase, EC 2.7.1.32
   ATP + Choline => ADP + choline phosphate(1-) + H+  (cytosol)
   Genes: WP_002265109.1 or SMU36_RS05210
   Rhea 12840; KEGG R01021; MetaNetX MNXR96702

104. glycerol-3-phosphate acyltransferase (C12:0), EC 2.3.1.15
   Dodecanoyl-ACP (n-C12:0ACP) + Glycerol 3-phosphate => 1-acyl-sn-glycerol 3-phosphate(2-) + acyl carrier protein  (cytosol)
   Genes: WP_002268210.1 or (SMU36_RS02765 and SMU36_RS00285)
   MetaNetX MNXR55513

105. 1-tetradecanoyl-sn-glycerol 3-phosphate O-acyltransferase (n-C12:0), EC 2.3.1.51
   1-acyl-sn-glycerol 3-phosphate(2-) + Dodecanoyl-ACP (n-C12:0ACP) => acyl carrier protein + 1,2-didodecanoyl-sn-glycerol 3-phosphate  (cytosol)
   Genes: I6L88_RS06015 [WP_002267103.1] or SMU36_RS08965
   MetaNetX MNXR68311

106. glycerol-3-phosphate acyltransferase (C14:0), EC 2.3.1.15
   Glycerol 3-phosphate + Myristoyl-ACP (n-C14:0ACP) => 1-tetradecanoyl-sn-glycerol 3-phosphate + acyl carrier protein  (cytosol)
   Genes: WP_002268210.1 or (SMU36_RS00285 and SMU36_RS02765)
   MetaNetX MNXR69065

107. 1-tetradecanoyl-sn-glycerol 3-phosphate O-acyltransferase (n-C14:0), EC 2.3.1.51
   1-tetradecanoyl-sn-glycerol 3-phosphate + Myristoyl-ACP (n-C14:0ACP) => acyl carrier protein + 1,2-ditetradecanoyl-sn-glycerol 3-phosphate  (cytosol)
   Genes: SMU36_RS08965 or I6L88_RS06015 [WP_002267103.1]
   MetaNetX MNXR81582

108. glycerol-3-phosphate acyltransferase (C14:1), EC 2.3.1.15
   Glycerol 3-phosphate + cis-tetradec-7-enoyl-[acyl-carrier protein] (n-C14:1) => 1-tetradec-7-enoyl-sn-glycerol 3-phosphate + acyl carrier protein  (cytosol)
   Genes: WP_002268210.1 or (SMU36_RS00285 and SMU36_RS02765)
   MetaNetX MNXR69066

109. 1-tetradec-7-enoyl-sn-glycerol 3-phosphate O-acyltransferase (n-C14:1), EC 2.3.1.51
   1-tetradec-7-enoyl-sn-glycerol 3-phosphate + cis-tetradec-7-enoyl-[acyl-carrier protein] (n-C14:1) => acyl carrier protein + 1,2-ditetradec-7-enoyl-sn-glycerol 3-phosphate  (cytosol)
   Genes: SMU36_RS08965 or I6L88_RS06015 [WP_002267103.1]
   MetaNetX MNXR68313

110. glycerol-3-phosphate acyltransferase (C16:0), EC 2.3.1.15
   Glycerol 3-phosphate + Palmitoyl-ACP (n-C16:0ACP) => 1-hexadecanoyl-sn-glycerol 3-phosphate + acyl carrier protein  (cytosol)
   Genes: WP_002268210.1 or (SMU36_RS02765 and SMU36_RS00285)
   MetaNetX MNXR69067

111. 1-hexadecanoyl-sn-glycerol 3-phosphate O-acyltransferase (n-C16:0), EC 2.3.1.51
   1-hexadecanoyl-sn-glycerol 3-phosphate + Palmitoyl-ACP (n-C16:0ACP) => acyl carrier protein + 1,2-dihexadecanoyl-sn-glycerol 3-phosphate  (cytosol)
   Genes: I6L88_RS06015 [WP_002267103.1] or SMU36_RS08965
   MetaNetX MNXR81583

112. glycerol-3-phosphate acyltransferase (C16:1), EC 2.3.1.15
   Glycerol 3-phosphate + cis-hexadec-9-enoyl-[acyl-carrier protein] (n-C16:1) => 1-hexadec-9-enoyl-sn-glycerol 3-phosphate + acyl carrier protein  (cytosol)
   Genes: WP_002268210.1 or (SMU36_RS02765 and SMU36_RS00285)
   MetaNetX MNXR82925

113. 1-hexadec-7-enoyl-sn-glycerol 3-phosphate O-acyltransferase (n-C16:1), EC 2.3.1.51
   1-hexadec-9-enoyl-sn-glycerol 3-phosphate + cis-hexadec-9-enoyl-[acyl-carrier protein] (n-C16:1) => acyl carrier protein + 1,2-dihexadec-9-enoyl-sn-glycerol 3-phosphate  (cytosol)
   Genes: SMU36_RS08965 or I6L88_RS06015 [WP_002267103.1]
   MetaNetX MNXR81585

114. glycerol-3-phosphate acyltransferase (C18:0), EC 2.3.1.15
   Glycerol 3-phosphate + Octadecanoyl-ACP (n-C18:0ACP) => 1-octadecanoyl-sn-glycerol 3-phosphate + acyl carrier protein  (cytosol)
   Genes: WP_002268210.1 or (SMU36_RS02765 and SMU36_RS00285)
   MetaNetX MNXR82926

115. 1-octadecanoyl-sn-glycerol 3-phosphate O-acyltransferase (n-C18:0), EC 2.3.1.51
   1-octadecanoyl-sn-glycerol 3-phosphate + Octadecanoyl-ACP (n-C18:0ACP) => acyl carrier protein + 1,2-dioctadecanoyl-sn-glycerol 3-phosphate  (cytosol)
   Genes: SMU36_RS08965 or I6L88_RS06015 [WP_002267103.1]
   MetaNetX MNXR81586

116. glycerol-3-phosphate acyltransferase (C18:1), EC 2.3.1.15
   Glycerol 3-phosphate + cis-octadec-11-enoyl-[acyl-carrier protein] (n-C18:1) => 1-octadec-11-enoyl-sn-glycerol 3-phosphate + acyl carrier protein  (cytosol)
   Genes: WP_002268210.1 or (SMU36_RS02765 and SMU36_RS00285)
   MetaNetX MNXR82928

117. 1-octadec-7-enoyl-sn-glycerol 3-phosphate O-acyltransferase (n-C18:1), EC 2.3.1.51
   1-octadec-11-enoyl-sn-glycerol 3-phosphate + cis-octadec-11-enoyl-[acyl-carrier protein] (n-C18:1) => acyl carrier protein + 1,2-dioctadec-11-enoyl-sn-glycerol 3-phosphate  (cytosol)
   Genes: SMU36_RS08965 or I6L88_RS06015 [WP_002267103.1]
   MetaNetX MNXR81588

118. glycerol-3-phosphate cytidylyltransferase, EC 2.7.7.39
   CTP + Glycerol 3-phosphate + H+ => CDPglycerol + Diphosphate  (cytosol)
   MetaNetX MNXR99874

119. Glycerol-3-Phosphate Dehydrogenase (NAD), EC 1.1.1.94
   Glycerol 3-phosphate + NAD+ <=> Dihydroxyacetone phosphate + H+ + NADH  (cytosol)
   Genes: SMU36_RS08200 or SMU36_RS08200
   MetaNetX MNXR2438

120. Acyl-CoA:glycerone-phosphate O-acyltransferase
   Acyl coenzyme A + Dihydroxyacetone phosphate <=> 1-acylglycerone 3-phosphate(2-) + CoA + H+  (cytosol)
   Genes: WP_002265202.1 or SMU36_RS03385

121. glycerol-3-phosphate dehydrogenase (NADP), EC 1.1.1.94
   Glycerol 3-phosphate + NADP+ => Dihydroxyacetone phosphate + H+ + NADPH  (cytosol)
   Genes: SMU36_RS08200 or SMU36_RS08200
   Rhea 11099; KEGG R00844; MetaNetX MNXR99877

122. glycerol-3-phosphate dehydrogenase (ubiquinone-8), EC 1.1.99.5
   Glycerol 3-phosphate + Ubiquinone-8 => Dihydroxyacetone phosphate + Ubiquinol-8  (cytosol)
   Genes: WP_002275621.1
   MetaNetX MNXR69074

123. glycerol 3 phosphate dehydrogenase FAD, EC 1.1.5.3
   FAD + Glycerol 3-phosphate => Dihydroxyacetone phosphate + FADH2  (cytosol)
   Genes: WP_002275621.1
   MetaNetX MNXR82937

124. Glycerophosphodiester phosphodiesterase (Glycerophosphoethanolamine), EC 3.1.4.46
   sn-Glycero-3-phosphoethanolamine + H2O => Ethanolamine + Glycerol 3-phosphate + H+  (cytosol)
   Genes: WP_002275956.1 or SMU36_RS01695 or SMU36_RS05000
   MetaNetX MNXR2803

125. Glycerophosphodiester phosphodiesterase (Glycerophosphoglycerol), EC 3.1.4.46
   Glycerophosphoglycerol + H2O => Glycerol 3-phosphate + Glycerol + H+  (cytosol)
   Genes: SMU36_RS01695 or SMU36_RS05000 or WP_002275956.1
   MetaNetX MNXR69183

126. anteisopentadecanoyl-Diacylglycerol kinase, EC 2.7.1.107
   1,2-Dianteisopentadecanoyl-sn-glycerol + ATP => ADP + H+ + 1,2-dianteisopentadecanoyl-sn-glycerol 3-phosphate (12-methyl-tetradecanoyl, anteiso-C15)  (cytosol)
   Genes: SMU36_RS09240 or WP_002275908.1
   MetaNetX MNXR28714

127. isohexadecanoyl-Diacylglycerol kinase, EC 2.7.1.107
   1,2-Diisohexadecanoyl-sn-glycerol + ATP => ADP + H+ + 1,2-diisohexadecanoyl-sn-glycerol 3-phosphate (14-methyl-pentadecanoyl, iso-C16)  (cytosol)
   Genes: SMU36_RS09240 or WP_002275908.1
   MetaNetX MNXR28715

128. isopentadecanoyl-Diacylglycerol kinase, EC 2.7.1.107
   1,2-Diisopentadecanoyl-sn-glycerol + ATP => ADP + H+ + 1,2-diisopentadecanoyl-sn-glycerol 3-phosphate (13-methyl-tetradecanoyl, iso-C15)  (cytosol)
   Genes: SMU36_RS09240 or WP_002275908.1
   MetaNetX MNXR28713

129. isotetradecanoyl-Diacylglycerol kinase, EC 2.7.1.107
   1,2-Diisotetradecanoyl-sn-glycerol + ATP => ADP + H+ + 1,2-diisotetradecanoyl-sn-glycerol 3-phosphate (12-methyl-tridecanoyl, iso-C14)  (cytosol)
   Genes: WP_002275908.1 or SMU36_RS09240
   MetaNetX MNXR28712

130. Lysolecithin 2,3-acylmutase
   2-Acyl-Sn-Glycero-3-Phosphocholine <=> lysophosphatidylcholine  (cytosol)
   Genes: SMU36_RS03220 or WP_002276141.1

131. Phosphoethanolamine Cytidyltransferase, EC 2.7.7.14
   CTP + O-phosphonatoethanaminium(1-) + H+ => CDP-ethanolamine(1-) + Diphosphate  (cytosol)
   Genes: SMU36_RS00445
   Rhea 24595; KEGG R02038; MetaNetX MNXR102498

132. Alkyl Acylglycerol Phosphoethanolamine Transferase
   1-alkyl 2-acylglycerol + CDP-ethanolamine(1-) + H+ => 1-alkyl 2-acylglycerol 3-phosphoethanolamine + CMP + H2O  (cytosol)
   Genes: WP_002275965.1 or SMU36_RS04935

Genes: SMU36_RS06420, SMU36_RS05145, SMU36_RS05170, WP_002275717.1, SMU36_RS05530, SMU36_RS05525, SMU36_RS06445, SMU36_RS05150, SMU36_RS06450, SMU36_RS07135, SMU36_RS05505, WP_002275939.1, SMU36_RS05155, SMU36_RS08965, I6L88_RS06015, WP_002275965.1, SMU36_RS04935, 857146.3.1359.peg, SMU36_RS00740, SMU36_RS01065, WP_002265109.1, SMU36_RS05210, SMU36_RS06490, WP_002275908.1, SMU36_RS09240, WP_002268131.1, SMU36_RS00505, SMU36_RS00445, WP_002268210.1, SMU36_RS02765, SMU36_RS00285, SMU36_RS08200, WP_002275621.1, SMU36_RS08590, WP_002275583.1, SMU36_RS08530, WP_002275576.1, WP_002275956.1, SMU36_RS01695, SMU36_RS05000, WP_002265202.1, SMU36_RS03385, SMU36_RS03220, WP_002276141.1, SMU36_RS03865, SMU36_RS08665, WP_002275573.1